One subsystem of AGORA2 Bacillus cereus Q1, a genome-scale metabolic model of Bacillus cereus Q1, version 2.01: 5 reactions and 4 genes.

1. alpha,beta-Dihydroxyethyl-TPP:formaldehyde glycolaldehydetransferase
   alpha,beta-Dihydroxyethyl-ThDP + formaldehyde <-> glycerone + proton + Thiamine diphosphate  (cytosol)
   Genes: WP_000366458.1

2. D-Xylulose-5-phosphate:formaldehyde glycolaldehydetransferase
   formaldehyde + D-xylulose 5-phosphate(2-) <-> glycerone + Glyceraldehyde 3-phosphate  (cytosol)
   Genes: WP_000366458.1

3. formaldehyde dehydrogenase, EC 1.1.1, 1.1.1.284
   hydroxymethylglutathione + Nicotinamide adenine dinucleotide <-> S-formylglutathionate(1-) + proton + Nicotinamide adenine dinucleotide - reduced  (cytosol)
   Genes: BCQ_RS27815
   MetaNetX MNXR2062

4. S-(hydroxymethyl)glutathione:NADP+ oxidoreductase, EC 1.1.1.284
   S-(hydroxymethyl)glutathione(1-) + Nicotinamide adenine dinucleotide phosphate <-> S-formylglutathionate(1-) + proton + Nicotinamide adenine dinucleotide phosphate - reduced  (cytosol)
   Genes: WP_000649061.1 or BCQ_RS27815
   MetaNetX MNXR8605

5. 5,10-Methylenetetrahydromethanopterin: NADP+ Oxidoreductase
   5,10-Methylenetetrahydromethanopterin + Nicotinamide adenine dinucleotide phosphate <-> 5,10-Methenyl-5,6,7,8-tetrahydromethanopterin + Nicotinamide adenine dinucleotide phosphate - reduced  (cytosol)
   Genes: WP_000259550.1

Genes: WP_000366458.1, BCQ_RS27815, WP_000259550.1, WP_000649061.1

Subsystem: Methane metabolism